One subsystem of AGORA 1.03 Slackia piriformis YIT 12062, a genome-scale metabolic model of Slackia piriformis YIT 12062: 9 reactions and 12 genes.

1. Carbamoyl-Phosphate Synthase (Glutamine-Hydrolysing), EC 6.3.5.5
   2 ATP + L-glutamine + Water + Bicarbonate → 2 ADP + Carbamoyl phosphate + L-glutamate(1-) + 2 proton + hydrogenphosphate  (cytosol)
   Genes: g.27488.CDS.278

2. aspartate carbamoyltransferase, EC 2.1.3.2
   L-aspartate(1-) + Carbamoyl phosphate → N-Carbamoyl-L-aspartate + proton + hydrogenphosphate  (cytosol)
   Genes: 742818.3.peg.1039

3. Dihydroorotase, EC 3.5.2.3
   (S)-dihydroorotate + Water ⇌ N-Carbamoyl-L-aspartate + proton  (cytosol)
   Genes: 742818.3.peg.1038

4. CTP Synthase (Glutamine), EC 6.3.4.2
   ATP + L-glutamine + Water + UTP → ADP + CTP + L-glutamate(1-) + 2 proton + hydrogenphosphate  (cytosol)
   Genes: 742818.3.peg.457

5. dihydoorotic acid dehydrogenase (quinone8)
   (S)-dihydroorotate + Ubiquinone-8 → Orotate + Ubiquinol-8  (cytosol)
   Genes: 742818.3.peg.1036 or 742818.3.peg.1037

6. Orotidine-5-phosphate pyrophosphate phosphoribosyltransferase
   Orotate + 5-Phospho-alpha-D-ribose 1-diphosphate → Orotidine 5-phosphate + Diphosphate  (cytosol)
   Genes: 742818.3.peg.846

7. Orotidine-5-Phosphate Decarboxylase, EC 4.1.1.23
   proton + Orotidine 5-phosphate → carbon dioxide + UMP  (cytosol)
   Genes: 742818.3.peg.1035

8. dihydroorotic acid (menaquinone-8)
   (S)-dihydroorotate + Menaquinone 8 → Menaquinol 8 + Orotate  (cytosol)
   Genes: 742818.3.peg.1036 or 742818.3.peg.1037

9. yUMP synthetase
   alpha-D-Ribose 5-phosphate + uracil ⇌ Water + Pseudouridine 5-phosphate  (cytosol)
   Genes: (g.27488.CDS.1124 and g.27488.CDS.1652) or unknown genes and g.27488.CDS.846 and g.27488.CDS.270)

Subsystem: Pyrimidine synthesis